Transport, periplasmatic in Escherichia coli MS 85 1 (part 5 of 6)
Subsystem of AGORA2 Escherichia coli MS 85 1, a genome-scale metabolic model of Escherichia coli MS 85 1, version 2.01. It holds 1168 reactions.

reaction | equation | compartment | EC | gene rule | PMID
Menaquinone 8 diffusion extracellular to periplasm | Menaquinone 8 [extracellular space] <-> Menaquinone 8 [periplasm] | several | - | - | -
Mn2+ diffusion extracellular to periplasm | Mn2+ [extracellular space] <-> Mn2+ [periplasm] | several | - | - | -
manganese transport via ABC system, periplasmatic | ATP [cytosol] + H2O [cytosol] + Mn2+ [periplasm] -> ADP [cytosol] + H+ [cytosol] + Mn2+ [cytosol] + phosphate [cytosol] | several | - | - | -
manganese transport in via proton symport, periplasmatic | H+ [periplasm] + Mn2+ [periplasm] -> H+ [cytosol] + Mn2+ [cytosol] | several | - | - | -
D-Mannitol diffusion extracellular to periplasm | D-Mannitol [extracellular space] <-> D-Mannitol [periplasm] | several | - | - | -
mannitol transport via PEP:Pyr PTS, periplasmatic | D-Mannitol [periplasm] + Phosphoenolpyruvate [cytosol] -> D-Mannitol 1-phosphate [cytosol] + Pyruvate [cytosol] | several | - | - | -
3-(n-Morpholino)Propanesulfonic Acid diffusion extracellular to periplasm | 3-(n-Morpholino)Propanesulfonic Acid [extracellular space] <-> 3-(n-Morpholino)Propanesulfonic Acid [periplasm] | several | - | - | -
MOPS transport via ABC system, periplasmatic | ATP [cytosol] + H2O [cytosol] + 3-(n-Morpholino)Propanesulfonic Acid [periplasm] -> ADP [cytosol] + H+ [cytosol] + 3-(n-Morpholino)Propanesulfonic Acid [cytosol] + phosphate [cytosol] | several | - | - | -
Menaquinone 7 secretion, periplasmatic | Menaquinone 7 [cytosol] -> Menaquinone 7 [periplasm] | several | - | - | -
Menaquinone 7 diffusion extracellular to periplasm | Menaquinone 7 [extracellular space] <-> Menaquinone 7 [periplasm] | several | - | - | -
Morphine 3-Glucuronide diffusion extracellular to periplasm | Morphine 3-Glucuronide [extracellular space] <-> Morphine 3-Glucuronide [periplasm] | several | - | - | -
Glucuronate transport in via proton symport Morphine 3-Glucuronide, periplasmatic | H+ [periplasm] + Morphine 3-Glucuronide [periplasm] -> H+ [cytosol] + Morphine 3-Glucuronide [cytosol] | several | - | - | -
Morphine 6-Glucuronide diffusion extracellular to periplasm | Morphine 6-Glucuronide [extracellular space] <-> Morphine 6-Glucuronide [periplasm] | several | - | - | -
Glucuronate transport in via proton symport Morphine 6-Glucuronide, periplasmatic | H+ [periplasm] + Morphine 6-Glucuronide [periplasm] -> H+ [cytosol] + Morphine 6-Glucuronide [cytosol] | several | - | - | -
beta-glucuronidase reaction product export Morphine, periplasmatic | Morphine [cytosol] -> Morphine [periplasm] | several | - | - | -
Morphine diffusion extracellular to periplasm | Morphine [extracellular space] <-> Morphine [periplasm] | several | - | - | -
methanesulfonate diffusion extracellular to periplasm | methanesulfonate [extracellular space] <-> methanesulfonate [periplasm] | several | - | - | -
methanesulfonate transport via ABC system (periplasm), periplasmatic | ATP [cytosol] + H2O [cytosol] + methanesulfonate [periplasm] -> ADP [cytosol] + H+ [cytosol] + methanesulfonate [cytosol] + phosphate [cytosol] | several | - | - | -
Transport of Thf, Extracellular , periplasmatic | 5-Methyltetrahydrofolate [cytosol] -> 5-Methyltetrahydrofolate [periplasm] | several | - | - | -
Metronidazole Beta-D-Glucuronide diffusion extracellular to periplasm | Metronidazole Beta-D-Glucuronide [extracellular space] <-> Metronidazole Beta-D-Glucuronide [periplasm] | several | - | - | -
Glucuronate transport in via proton symport Metronidazole Beta-D-Glucuronide, periplasmatic | H+ [periplasm] + Metronidazole Beta-D-Glucuronide [periplasm] -> H+ [cytosol] + Metronidazole Beta-D-Glucuronide [cytosol] | several | - | - | -
beta-glucuronidase reaction product export Metronidazole, periplasmatic | Metronidazole [cytosol] -> Metronidazole [periplasm] | several | - | - | -
Metronidazole diffusion extracellular to periplasm | Metronidazole [extracellular space] <-> Metronidazole [periplasm] | several | - | - | -
Sodium diffusion extracellular to periplasm | Sodium [extracellular space] <-> Sodium [periplasm] | several | - | - | -
Nicotinic acid transport by proton symport reversible, periplasmatic | H+ [cytosol] + Nicotinate [cytosol] <-> H+ [periplasm] + Nicotinate [periplasm] | several | - | - | -
Nicotinate diffusion extracellular to periplasm | Nicotinate [extracellular space] <-> Nicotinate [periplasm] | several | - | - | -
Sodium Proton Antiporter (H:Na Is 1:1), periplasmatic | H+ [periplasm] + Sodium [cytosol] <-> H+ [cytosol] + Sodium [periplasm] | several | - | - | -
Nicotinamide transport by proton symport reversible, periplasmatic | H+ [cytosol] + Nicotinamide [cytosol] <-> H+ [periplasm] + Nicotinamide [periplasm] | several | - | - | -
Nicotinamide diffusion extracellular to periplasm | Nicotinamide [extracellular space] <-> Nicotinamide [periplasm] | several | - | - | -
Nitrosochloramphenicol diffusion extracellular to periplasm | Nitrosochloramphenicol [extracellular space] <-> Nitrosochloramphenicol [periplasm] | several | - | - | -
Transport of Ammonium ion, periplasmatic | Ammonium [periplasm] <-> Ammonium [cytosol] | several | - | - | -
Ammonium diffusion extracellular to periplasm | Ammonium [extracellular space] <-> Ammonium [periplasm] | several | - | - | -
NMN diffusion extracellular to periplasm | NMN [extracellular space] <-> NMN [periplasm] | several | - | - | -
NMN permease, periplasmatic | NMN [periplasm] -> NMN [cytosol] | several | - | - | -
Nitrite diffusion extracellular to periplasm | Nitrite [extracellular space] <-> Nitrite [periplasm] | several | - | - | -
nitrite transport in via proton symport, irreversible, periplasmatic | H+ [periplasm] + Nitrite [periplasm] -> H+ [cytosol] + Nitrite [cytosol] | several | - | - | -
nitrate transport in via nitrite antiport, periplasmatic | Nitrite [cytosol] + Nitrate [periplasm] -> Nitrite [periplasm] + Nitrate [cytosol] | several | - | - | -
Nitrate diffusion extracellular to periplasm | Nitrate [extracellular space] <-> Nitrate [periplasm] | several | - | - | -
nitrate transport via ABC system, periplasmatic | ATP [cytosol] + H2O [cytosol] + Nitrate [periplasm] -> ADP [cytosol] + H+ [cytosol] + Nitrate [cytosol] + phosphate [cytosol] | several | 3.6.3.26 | - | -
nitrate transport in via proton symport, periplasmatic | H+ [periplasm] + Nitrate [periplasm] -> H+ [cytosol] + Nitrate [cytosol] | several | - | - | -
Nisoldipine (M5) Glucuronide diffusion extracellular to periplasm | Nisoldipine (M5) Glucuronide [extracellular space] <-> Nisoldipine (M5) Glucuronide [periplasm] | several | - | - | -
Glucuronate transport in via proton symport Nisoldipine (M5) Glucuronide, periplasmatic | H+ [periplasm] + Nisoldipine (M5) Glucuronide [periplasm] -> H+ [cytosol] + Nisoldipine (M5) Glucuronide [cytosol] | several | - | - | -
beta-glucuronidase reaction product export Nisoldipine (M5), periplasmatic | Nisoldipine (M5) [cytosol] -> Nisoldipine (M5) [periplasm] | several | - | - | -
Nisoldipine (M5) diffusion extracellular to periplasm | Nisoldipine (M5) [extracellular space] <-> Nisoldipine (M5) [periplasm] | several | - | - | -
Norverapamil Glucuronide diffusion extracellular to periplasm | Norverapamil Glucuronide [extracellular space] <-> Norverapamil Glucuronide [periplasm] | several | - | - | -
Glucuronate transport in via proton symport Norverapamil Glucuronide, periplasmatic | H+ [periplasm] + Norverapamil Glucuronide [periplasm] -> H+ [cytosol] + Norverapamil Glucuronide [cytosol] | several | - | - | -
Norverapamil diffusion extracellular to periplasm | Norverapamil [extracellular space] <-> Norverapamil [periplasm] | several | - | - | -
Nitrazepam, Benzalin, Neozepam diffusion extracellular to periplasm | Nitrazepam, Benzalin, Neozepam [extracellular space] <-> Nitrazepam, Benzalin, Neozepam [periplasm] | several | - | - | -
N-Hydroxylated Phenacetin Glucuronide diffusion extracellular to periplasm | N-Hydroxylated Phenacetin Glucuronide [extracellular space] <-> N-Hydroxylated Phenacetin Glucuronide [periplasm] | several | - | - | -
Glucuronate transport in via proton symport N-Hydroxylated Phenacetin Glucuronide, periplasmatic | N-Hydroxylated Phenacetin Glucuronide [periplasm] + H+ [periplasm] -> N-Hydroxylated Phenacetin Glucuronide [cytosol] + H+ [cytosol] | several | - | - | -
beta-glucuronidase reaction product export N-Hydroxylated Phenacetin, periplasmatic | N-Hydroxylated Phenacetin [cytosol] -> N-Hydroxylated Phenacetin [periplasm] | several | - | - | -
N-Hydroxylated Phenacetin diffusion extracellular to periplasm | N-Hydroxylated Phenacetin [extracellular space] <-> N-Hydroxylated Phenacetin [periplasm] | several | - | - | -
O2 transport in via diffusion, periplasmatic | O2 [periplasm] -> O2 [cytosol] | several | - | - | -
O2 diffusion extracellular to periplasm | O2 [extracellular space] <-> O2 [periplasm] | several | - | - | -
octadecanoate (n-C18:0) diffusion extracellular to periplasm | octadecanoate (n-C18:0) [extracellular space] <-> octadecanoate (n-C18:0) [periplasm] | several | - | - | -
Octadecanoate transport via proton symport, periplasmatic | H+ [periplasm] + octadecanoate (n-C18:0) [periplasm] -> H+ [cytosol] + octadecanoate (n-C18:0) [cytosol] | several | - | - | -
O-Desmethylepigalantamine Glucuronide diffusion extracellular to periplasm | O-Desmethylepigalantamine Glucuronide [extracellular space] <-> O-Desmethylepigalantamine Glucuronide [periplasm] | several | - | - | -
Glucuronate transport in via proton symport O-Desmethylepigalantamine Glucuronide, periplasmatic | H+ [periplasm] + O-Desmethylepigalantamine Glucuronide [periplasm] -> H+ [cytosol] + O-Desmethylepigalantamine Glucuronide [cytosol] | several | - | - | -
beta-glucuronidase reaction product export O-Desmethylepigalantamine, periplasmatic | O-Desmethylepigalantamine [cytosol] -> O-Desmethylepigalantamine [periplasm] | several | - | - | -
O-Desmethylepigalantamine diffusion extracellular to periplasm | O-Desmethylepigalantamine [extracellular space] <-> O-Desmethylepigalantamine [periplasm] | several | - | - | -
O-Desmethylgalantamine Glucuronide diffusion extracellular to periplasm | O-Desmethylgalantamine Glucuronide [extracellular space] <-> O-Desmethylgalantamine Glucuronide [periplasm] | several | - | - | -
Glucuronate transport in via proton symport O-Desmethylgalantamine Glucuronide, periplasmatic | H+ [periplasm] + O-Desmethylgalantamine Glucuronide [periplasm] -> H+ [cytosol] + O-Desmethylgalantamine Glucuronide [cytosol] | several | - | - | -
beta-glucuronidase reaction product export O-Desmethylgalantamine, periplasmatic | O-Desmethylgalantamine [cytosol] -> O-Desmethylgalantamine [periplasm] | several | - | - | -
O-Desmethylgalantamine diffusion extracellular to periplasm | O-Desmethylgalantamine [extracellular space] <-> O-Desmethylgalantamine [periplasm] | several | - | - | -
Etravarine Monohydroxylated Glucuronide (M7) diffusion extracellular to periplasm | Etravarine Monohydroxylated Glucuronide (M7) [extracellular space] <-> Etravarine Monohydroxylated Glucuronide (M7) [periplasm] | several | - | - | -
Glucuronate transport in via proton symport Etravarine Monohydroxylated Glucuronide (M7), periplasmatic | H+ [periplasm] + Etravarine Monohydroxylated Glucuronide (M7) [periplasm] -> H+ [cytosol] + Etravarine Monohydroxylated Glucuronide (M7) [cytosol] | several | - | - | -
beta-glucuronidase reaction product export Etravarine Monohydroxylated (M1  M2  M3), periplasmatic | Etravarine Monohydroxylated (M1, M2, M3) [cytosol] -> Etravarine Monohydroxylated (M1, M2, M3) [periplasm] | several | - | - | -
Etravarine Monohydroxylated (M1, M2, M3) diffusion extracellular to periplasm | Etravarine Monohydroxylated (M1, M2, M3) [extracellular space] <-> Etravarine Monohydroxylated (M1, M2, M3) [periplasm] | several | - | - | -
Phenobarbital O-Glucuronide diffusion extracellular to periplasm | Phenobarbital O-Glucuronide [extracellular space] <-> Phenobarbital O-Glucuronide [periplasm] | several | - | - | -
Glucuronate transport in via proton symport Phenobarbital O-Glucuronide, periplasmatic | H+ [periplasm] + Phenobarbital O-Glucuronide [periplasm] -> H+ [cytosol] + Phenobarbital O-Glucuronide [cytosol] | several | - | - | -
beta-glucuronidase reaction product export P-Hydroxyphenobarbital, periplasmatic | P-Hydroxyphenobarbital [cytosol] -> P-Hydroxyphenobarbital [periplasm] | several | - | - | -
P-Hydroxyphenobarbital diffusion extracellular to periplasm | P-Hydroxyphenobarbital [extracellular space] <-> P-Hydroxyphenobarbital [periplasm] | several | - | - | -
Oxalate secretion by diffusion, periplasmatic | oxalate(2-) [cytosol] -> oxalate(2-) [periplasm] | several | - | - | -
oxalate(2-) diffusion extracellular to periplasm | oxalate(2-) [extracellular space] <-> oxalate(2-) [periplasm] | several | - | - | -
phenylacetate diffusion extracellular to periplasm | phenylacetate [extracellular space] <-> phenylacetate [periplasm] | several | - | - | -
phenylacetate transport in via proton symporter, periplasmatic | H+ [periplasm] + phenylacetate [periplasm] <-> H+ [cytosol] + phenylacetate [cytosol] | several | - | - | -
Lead diffusion extracellular to periplasm | Lead [extracellular space] <-> Lead [periplasm] | several | - | - | -
Lead (Pb+2) ABC transporter, periplasmatic | ATP [cytosol] + H2O [cytosol] + Lead [cytosol] -> ADP [cytosol] + H+ [cytosol] + Lead [periplasm] + phosphate [cytosol] | several | - | - | -
p-Cresol diffusion extracellular to periplasm | p-Cresol [extracellular space] <-> p-Cresol [periplasm] | several | - | - | -
p-cresol transport via proton symport, periplasmatic | H+ [periplasm] + p-Cresol [periplasm] <-> H+ [cytosol] + p-Cresol [cytosol] | several | - | - | -
Protoheme diffusion extracellular to periplasm | Protoheme [extracellular space] <-> Protoheme [periplasm] | several | - | - | -
Heme transport via ABC system, periplasmatic | ATP [cytosol] + H2O [cytosol] + Protoheme [periplasm] -> ADP [cytosol] + H+ [cytosol] + Protoheme [cytosol] + phosphate [cytosol] | several | - | - | -
L-phenylalanine diffusion extracellular to periplasm | L-phenylalanine [extracellular space] <-> L-phenylalanine [periplasm] | several | - | - | -
L-phenylalanine transport via proton symport, periplasmatic | H+ [periplasm] + L-phenylalanine [periplasm] -> H+ [cytosol] + L-phenylalanine [cytosol] | several | - | - | -
Transport of L-Phenylalanine  via Diffusion, periplasmatic | L-phenylalanine [periplasm] <-> L-phenylalanine [cytosol] | several | - | - | -
3-(3-Hydroxyphenyl)Propionate Glucuronide diffusion extracellular to periplasm | 3-(3-Hydroxyphenyl)Propionate Glucuronide [extracellular space] <-> 3-(3-Hydroxyphenyl)Propionate Glucuronide [periplasm] | several | - | - | -
Glucuronate transport in via proton symport 3-(3-Hydroxyphenyl)Propionate Glucuronide, periplasmatic | H+ [periplasm] + 3-(3-Hydroxyphenyl)Propionate Glucuronide [periplasm] -> H+ [cytosol] + 3-(3-Hydroxyphenyl)Propionate Glucuronide [cytosol] | several | - | - | -
beta-glucuronidase reaction product export 3-(3-hydroxyphenyl)propionate, periplasmatic | p-hydroxyphenylpropionic acid [cytosol] -> p-hydroxyphenylpropionic acid [periplasm] | several | - | - | -
p-hydroxyphenylpropionic acid diffusion extracellular to periplasm | p-hydroxyphenylpropionic acid [extracellular space] <-> p-hydroxyphenylpropionic acid [periplasm] | several | - | - | -
Phenacetin Glucuronide diffusion extracellular to periplasm | Phenacetin Glucuronide [extracellular space] <-> Phenacetin Glucuronide [periplasm] | several | - | - | -
Glucuronate transport in via proton symport Phenacetin Glucuronide, periplasmatic | H+ [periplasm] + Phenacetin Glucuronide [periplasm] -> H+ [cytosol] + Phenacetin Glucuronide [cytosol] | several | - | - | -
Pimelate diffusion extracellular to periplasm | Pimelate [extracellular space] <-> Pimelate [periplasm] | several | - | - | -
pimelate transport via diffusion, reversible, periplasmatic | Pimelate [periplasm] <-> Pimelate [cytosol] | several | - | - | -
phosphate transport via ABC system, periplasmatic | ATP [cytosol] + H2O [cytosol] + phosphate [periplasm] -> ADP [cytosol] + H+ [cytosol] + 2 phosphate [cytosol] | several | - | - | -
PIt6b irreversible, periplasmatic | H+ [periplasm] + phosphate [periplasm] -> H+ [cytosol] + phosphate [cytosol] | several | - | - | -
PIt7ir, periplasmatic | 3 Sodium [periplasm] + phosphate [periplasm] -> 3 Sodium [cytosol] + phosphate [cytosol] | several | - | - | -
hydrogenphosphate diffusion extracellular to periplasm | phosphate [extracellular space] <-> phosphate [periplasm] | several | - | - | -
(R)-Pantothenate diffusion extracellular to periplasm | (R)-Pantothenate [extracellular space] <-> (R)-Pantothenate [periplasm] | several | - | - | -
Pantothenate sodium symporter, periplasmatic | Sodium [periplasm] + (R)-Pantothenate [periplasm] -> Sodium [cytosol] + (R)-Pantothenate [cytosol] | several | - | - | -
Propionate transport via proton symport reversible, periplasmatic | H+ [cytosol] + Propionate [cytosol] <-> H+ [periplasm] + Propionate [periplasm] | several | - | - | -
propionate diffusion extracellular to periplasm | Propionate [extracellular space] <-> Propionate [periplasm] | several | - | - | -
Diphosphate exporter, periplasmatic | Diphosphate [cytosol] -> Diphosphate [periplasm] | several | - | - | -
Diphosphate diffusion extracellular to periplasm | Diphosphate [extracellular space] <-> Diphosphate [periplasm] | several | - | - | -
Phenylpropanoate diffusion extracellular to periplasm | Phenylpropanoate [extracellular space] <-> Phenylpropanoate [periplasm] | several | - | - | -
3-phenylpropionate transport via proton symport, reversible, periplasmatic | H+ [periplasm] + Phenylpropanoate [periplasm] <-> H+ [cytosol] + Phenylpropanoate [cytosol] | several | - | - | -
Probenecid Acyl Beta-D-Glucuronide diffusion extracellular to periplasm | Probenecid Acyl Beta-D-Glucuronide [extracellular space] <-> Probenecid Acyl Beta-D-Glucuronide [periplasm] | several | - | - | -
Glucuronate transport in via proton symport Probenecid Acyl Beta-D-Glucuronide, periplasmatic | H+ [periplasm] + Probenecid Acyl Beta-D-Glucuronide [periplasm] -> H+ [cytosol] + Probenecid Acyl Beta-D-Glucuronide [cytosol] | several | - | - | -
beta-glucuronidase reaction product export Probenecid, periplasmatic | Probenecid [cytosol] -> Probenecid [periplasm] | several | - | - | -
Probenecid diffusion extracellular to periplasm | Probenecid [extracellular space] <-> Probenecid [periplasm] | several | - | - | -
Prontosil Glucuronide diffusion extracellular to periplasm | Prontosil Glucuronide [extracellular space] <-> Prontosil Glucuronide [periplasm] | several | - | - | -
Glucuronate transport in via proton symport Prontosil Glucuronide, periplasmatic | H+ [periplasm] + Prontosil Glucuronide [periplasm] -> H+ [cytosol] + Prontosil Glucuronide [cytosol] | several | - | - | -
beta-glucuronidase reaction product export Prontosil, periplasmatic | Prontosil [cytosol] -> Prontosil [periplasm] | several | - | - | -
Prontosil diffusion extracellular to periplasm | Prontosil [extracellular space] <-> Prontosil [periplasm] | several | - | - | -
Propranolol Glucuronide diffusion extracellular to periplasm | Propranolol Glucuronide [extracellular space] <-> Propranolol Glucuronide [periplasm] | several | - | - | -
Glucuronate transport in via proton symport Propranolol Glucuronide, periplasmatic | H+ [periplasm] + Propranolol Glucuronide [periplasm] -> H+ [cytosol] + Propranolol Glucuronide [cytosol] | several | - | - | -
beta-glucuronidase reaction product export Propranolol, periplasmatic | Propranolol [cytosol] -> Propranolol [periplasm] | several | - | - | -
Propranolol diffusion extracellular to periplasm | Propranolol [extracellular space] <-> Propranolol [periplasm] | several | - | - | -
L-proline diffusion extracellular to periplasm | L-proline [extracellular space] <-> L-proline [periplasm] | several | - | - | -
Transport of Proline via Pat4, periplasmatic | L-proline [periplasm] <-> L-proline [cytosol] | several | - | - | -
L-proline transport via ABC system, periplasmatic | ATP [cytosol] + H2O [cytosol] + L-proline [periplasm] -> ADP [cytosol] + H+ [cytosol] + phosphate [cytosol] + L-proline [cytosol] | several | - | - | -
L proline transport in via proton symport, periplasmatic | H+ [periplasm] + L-proline [periplasm] -> H+ [cytosol] + L-proline [cytosol] | several | - | - | -
Na+/Proline-L Symporter, periplasmatic | Sodium [periplasm] + L-proline [periplasm] -> Sodium [cytosol] + L-proline [cytosol] | several | - | - | -
Paroxetine Mii Glucuronide diffusion extracellular to periplasm | Paroxetine Mii Glucuronide [extracellular space] <-> Paroxetine Mii Glucuronide [periplasm] | several | - | - | -
Glucuronate transport in via proton symport Paroxetine Mii Glucuronide, periplasmatic | H+ [periplasm] + Paroxetine Mii Glucuronide [periplasm] -> H+ [cytosol] + Paroxetine Mii Glucuronide [cytosol] | several | - | - | -
beta-glucuronidase reaction product export Paroxetine Mii, periplasmatic | Paroxetine Mii [cytosol] -> Paroxetine Mii [periplasm] | several | - | - | -
Paroxetine Mii diffusion extracellular to periplasm | Paroxetine Mii [extracellular space] <-> Paroxetine Mii [periplasm] | several | - | - | -
Paroxetine Mi Glucuronide diffusion extracellular to periplasm | Paroxetine Mi Glucuronide [extracellular space] <-> Paroxetine Mi Glucuronide [periplasm] | several | - | - | -
Glucuronate transport in via proton symport Paroxetine Mi Glucuronide, periplasmatic | H+ [periplasm] + Paroxetine Mi Glucuronide [periplasm] -> H+ [cytosol] + Paroxetine Mi Glucuronide [cytosol] | several | - | - | -
beta-glucuronidase reaction product export Paroxetine Mi, periplasmatic | Paroxetine Mi [cytosol] -> Paroxetine Mi [periplasm] | several | - | - | -
Paroxetine Mi diffusion extracellular to periplasm | Paroxetine Mi [extracellular space] <-> Paroxetine Mi [periplasm] | several | - | - | -
pitavastatin-glucuronide diffusion extracellular to periplasm | pitavastatin-glucuronide [extracellular space] <-> pitavastatin-glucuronide [periplasm] | several | - | - | -
Glucuronate transport in via proton symport pitavastatin-glucuronide, periplasmatic | H+ [periplasm] + pitavastatin-glucuronide [periplasm] -> H+ [cytosol] + pitavastatin-glucuronide [cytosol] | several | - | - | -
beta-glucuronidase reaction product export pitavastatin, periplasmatic | pitavastatin [cytosol] -> pitavastatin [periplasm] | several | - | - | -
pitavastatin diffusion extracellular to periplasm | pitavastatin [extracellular space] <-> pitavastatin [periplasm] | several | - | - | -
pravastatin glucuronide diffusion extracellular to periplasm | pravastatin glucuronide [extracellular space] <-> pravastatin glucuronide [periplasm] | several | - | - | -
Glucuronate transport in via proton symport pravastatin glucuronide, periplasmatic | H+ [periplasm] + pravastatin glucuronide [periplasm] -> H+ [cytosol] + pravastatin glucuronide [cytosol] | several | - | - | -
beta-glucuronidase reaction product export pravastatin, periplasmatic | pravastatin [cytosol] -> pravastatin [periplasm] | several | - | - | -
pravastatin diffusion extracellular to periplasm | pravastatin [extracellular space] <-> pravastatin [periplasm] | several | - | - | -
Pyridoxamine diffusion extracellular to periplasm | Pyridoxamine [extracellular space] <-> Pyridoxamine [periplasm] | several | - | - | -
Pyridoxamine transport via ECF transporter, periplasmatic | ATP [cytosol] + H2O [cytosol] + Pyridoxamine [periplasm] -> ADP [cytosol] + H+ [cytosol] + phosphate [cytosol] + Pyridoxamine [cytosol] | several | - | - | -
Pyridoxine diffusion extracellular to periplasm | Pyridoxine [extracellular space] <-> Pyridoxine [periplasm] | several | - | - | -
Pyridoxine transport via ECF transporter, periplasmatic | ATP [cytosol] + H2O [cytosol] + Pyridoxine [periplasm] -> ADP [cytosol] + H+ [cytosol] + phosphate [cytosol] + Pyridoxine [cytosol] | several | - | - | -
Pyridoxal diffusion extracellular to periplasm | Pyridoxal [extracellular space] <-> Pyridoxal [periplasm] | several | - | - | -
Pyridoxal transport via ECF transporter, periplasmatic | ATP [cytosol] + H2O [cytosol] + Pyridoxal [periplasm] -> ADP [cytosol] + H+ [cytosol] + phosphate [cytosol] + Pyridoxal [cytosol] | several | - | - | -
Lactam N-Glucuronide Of R406 diffusion extracellular to periplasm | Lactam N-Glucuronide Of R406 [extracellular space] <-> Lactam N-Glucuronide Of R406 [periplasm] | several | - | - | -
Glucuronate transport in via proton symport Lactam N-Glucuronide Of R406, periplasmatic | H+ [periplasm] + Lactam N-Glucuronide Of R406 [periplasm] -> H+ [cytosol] + Lactam N-Glucuronide Of R406 [cytosol] | several | - | - | -
beta-glucuronidase reaction product export R406, periplasmatic | R406 [cytosol] -> R406 [periplasm] | several | - | - | -
R406 diffusion extracellular to periplasm | R406 [extracellular space] <-> R406 [periplasm] | several | - | - | -
Glucuronide R529 diffusion extracellular to periplasm | Glucuronide R529 [extracellular space] <-> Glucuronide R529 [periplasm] | several | - | - | -
Glucuronate transport in via proton symport Glucuronide R529, periplasmatic | H+ [periplasm] + Glucuronide R529 [periplasm] -> H+ [cytosol] + Glucuronide R529 [cytosol] | several | - | - | -
beta-glucuronidase reaction product export R529, periplasmatic | R529 [cytosol] -> R529 [periplasm] | several | - | - | -
R529 diffusion extracellular to periplasm | R529 [extracellular space] <-> R529 [periplasm] | several | - | - | -
R788 (Fostamatinib) diffusion extracellular to periplasm | R788 (Fostamatinib) [extracellular space] <-> R788 (Fostamatinib) [periplasm] | several | - | - | -
regorafenib-N-?î?Ö-glucuronide diffusion extracellular to periplasm | regorafenib-N-ß-glucuronide [extracellular space] <-> regorafenib-N-ß-glucuronide [periplasm] | several | - | - | -
Glucuronate transport in via proton symport regorafenib-glucuronide, periplasmatic | H+ [periplasm] + regorafenib-N-ß-glucuronide [periplasm] -> H+ [cytosol] + regorafenib-N-ß-glucuronide [cytosol] | several | - | - | -
beta-glucuronidase reaction product export regorafenib, periplasmatic | Regorafenib [cytosol] -> Regorafenib [periplasm] | several | - | - | -
Regorafenib diffusion extracellular to periplasm | Regorafenib [extracellular space] <-> Regorafenib [periplasm] | several | - | - | -
Repaglinide Acyl-Beta-D-Glucuronide diffusion extracellular to periplasm | Repaglinide Acyl-Beta-D-Glucuronide [extracellular space] <-> Repaglinide Acyl-Beta-D-Glucuronide [periplasm] | several | - | - | -
Glucuronate transport in via proton symport Repaglinide Acyl-Beta-D-Glucuronide, periplasmatic | H+ [periplasm] + Repaglinide Acyl-Beta-D-Glucuronide [periplasm] -> H+ [cytosol] + Repaglinide Acyl-Beta-D-Glucuronide [cytosol] | several | - | - | -
beta-glucuronidase reaction product export Repaglinide, periplasmatic | Repaglinide [cytosol] -> Repaglinide [periplasm] | several | - | - | -
Repaglinide diffusion extracellular to periplasm | Repaglinide [extracellular space] <-> Repaglinide [periplasm] | several | - | - | -
Riboflavin diffusion extracellular to periplasm | Riboflavin [extracellular space] <-> Riboflavin [periplasm] | several | - | - | -
riboflavin transport in via proton symport reversible, periplasmatic | H+ [periplasm] + Riboflavin [periplasm] <-> H+ [cytosol] + Riboflavin [cytosol] | several | - | - | -
D-ribose diffusion extracellular to periplasm | D-ribose [extracellular space] <-> D-ribose [periplasm] | several | - | - | -
D-ribose transport via ABC system, periplasmatic | ATP [cytosol] + H2O [cytosol] + D-ribose [periplasm] -> ADP [cytosol] + H+ [cytosol] + phosphate [cytosol] + D-ribose [cytosol] | several | 3.6.3.17 | - | -
D-ribose transport out via ABC system, periplasmatic | ATP [cytosol] + H2O [cytosol] + D-ribose [cytosol] -> ADP [cytosol] + H+ [cytosol] + phosphate [cytosol] + D-ribose [periplasm] | several | - | - | -
L-Rhamnose diffusion extracellular to periplasm | L-Rhamnose [extracellular space] <-> L-Rhamnose [periplasm] | several | - | - | -
L-rhamnose transport via proton symport, periplasmatic | H+ [periplasm] + L-Rhamnose [periplasm] <-> H+ [cytosol] + L-Rhamnose [cytosol] | several | - | - | -
SKF 104557 Carbamyl Glucuronide diffusion extracellular to periplasm | SKF 104557 Carbamyl Glucuronide [extracellular space] <-> SKF 104557 Carbamyl Glucuronide [periplasm] | several | - | - | -
Glucuronate transport in via proton symport SKF 104557 Carbamyl Glucuronide, periplasmatic | H+ [periplasm] + SKF 104557 Carbamyl Glucuronide [periplasm] -> H+ [cytosol] + SKF 104557 Carbamyl Glucuronide [cytosol] | several | - | - | -
beta-glucuronidase reaction product export SKF 104557  (N-Despropyl Ropinirole), periplasmatic | SKF 104557 (N-Despropyl Ropinirole) [cytosol] -> SKF 104557 (N-Despropyl Ropinirole) [periplasm] | several | - | - | -
SKF 104557  (N-Despropyl Ropinirole) diffusion extracellular to periplasm | SKF 104557 (N-Despropyl Ropinirole) [extracellular space] <-> SKF 104557 (N-Despropyl Ropinirole) [periplasm] | several | - | - | -
SKF 96990 Glucuronide diffusion extracellular to periplasm | SKF 96990 Glucuronide [extracellular space] <-> SKF 96990 Glucuronide [periplasm] | several | - | - | -
Glucuronate transport in via proton symport SKF 96990 Glucuronide, periplasmatic | H+ [periplasm] + SKF 96990 Glucuronide [periplasm] -> H+ [cytosol] + SKF 96990 Glucuronide [cytosol] | several | - | - | -
beta-glucuronidase reaction product export SKF 96990, periplasmatic | SKF 96990 [cytosol] -> SKF 96990 [periplasm] | several | - | - | -
SKF 96990 diffusion extracellular to periplasm | SKF 96990 [extracellular space] <-> SKF 96990 [periplasm] | several | - | - | -
SKF 89124 Glucuronide diffusion extracellular to periplasm | SKF 89124 Glucuronide [extracellular space] <-> SKF 89124 Glucuronide [periplasm] | several | - | - | -
Glucuronate transport in via proton symport SKF 89124 Glucuronide, periplasmatic | H+ [periplasm] + SKF 89124 Glucuronide [periplasm] -> H+ [cytosol] + SKF 89124 Glucuronide [cytosol] | several | - | - | -
beta-glucuronidase reaction product export Hydroxy Ropinirole, periplasmatic | Hydroxy Ropinirole [cytosol] -> Hydroxy Ropinirole [periplasm] | several | - | - | -
Hydroxy Ropinirole diffusion extracellular to periplasm | Hydroxy Ropinirole [extracellular space] <-> Hydroxy Ropinirole [periplasm] | several | - | - | -
rosuvastatin-glucuronide diffusion extracellular to periplasm | rosuvastatin-glucuronide [extracellular space] <-> rosuvastatin-glucuronide [periplasm] | several | - | - | -
Glucuronate transport in via proton symport rosuvastatin-glucuronide, periplasmatic | H+ [periplasm] + rosuvastatin-glucuronide [periplasm] -> H+ [cytosol] + rosuvastatin-glucuronide [cytosol] | several | - | - | -
beta-glucuronidase reaction product export rosuvastatin, periplasmatic | rosuvastatin [cytosol] -> rosuvastatin [periplasm] | several | - | - | -
rosuvastatin diffusion extracellular to periplasm | rosuvastatin [extracellular space] <-> rosuvastatin [periplasm] | several | - | - | -
R-6-Hydroxywarfarin Glucuronate diffusion extracellular to periplasm | R-6-Hydroxywarfarin Glucuronate [extracellular space] <-> R-6-Hydroxywarfarin Glucuronate [periplasm] | several | - | - | -
Glucuronate transport in via proton symport R-6-Hydroxywarfarin Glucuronate, periplasmatic | R-6-Hydroxywarfarin Glucuronate [periplasm] + H+ [periplasm] -> R-6-Hydroxywarfarin Glucuronate [cytosol] + H+ [cytosol] | several | - | - | -
beta-glucuronidase reaction product export R-6-Hydroxywarfarin, periplasmatic | R-6-Hydroxywarfarin [cytosol] -> R-6-Hydroxywarfarin [periplasm] | several | - | - | -
R-6-Hydroxywarfarin diffusion extracellular to periplasm | R-6-Hydroxywarfarin [extracellular space] <-> R-6-Hydroxywarfarin [periplasm] | several | - | - | -
R-7-Hydroxy Warfarin Glucuronate diffusion extracellular to periplasm | R-7-Hydroxy Warfarin Glucuronate [extracellular space] <-> R-7-Hydroxy Warfarin Glucuronate [periplasm] | several | - | - | -
Glucuronate transport in via proton symport R-7-Hydroxy Warfarin Glucuronate, periplasmatic | R-7-Hydroxy Warfarin Glucuronate [periplasm] + H+ [periplasm] -> R-7-Hydroxy Warfarin Glucuronate [cytosol] + H+ [cytosol] | several | - | - | -
beta-glucuronidase reaction product export R-7-Hydroxywarfarin, periplasmatic | R-7-Hydroxywarfarin [cytosol] -> R-7-Hydroxywarfarin [periplasm] | several | - | - | -
R-7-Hydroxywarfarin diffusion extracellular to periplasm | R-7-Hydroxywarfarin [extracellular space] <-> R-7-Hydroxywarfarin [periplasm] | several | - | - | -
R-8-Hydroxywarfarin Glucuronate diffusion extracellular to periplasm | R-8-Hydroxywarfarin Glucuronate [extracellular space] <-> R-8-Hydroxywarfarin Glucuronate [periplasm] | several | - | - | -
Glucuronate transport in via proton symport R-8-Hydroxywarfarin Glucuronate, periplasmatic | R-8-Hydroxywarfarin Glucuronate [periplasm] + H+ [periplasm] -> R-8-Hydroxywarfarin Glucuronate [cytosol] + H+ [cytosol] | several | - | - | -
beta-glucuronidase reaction product export R-8-Hydroxywarfarin, periplasmatic | R-8-Hydroxywarfarin [cytosol] -> R-8-Hydroxywarfarin [periplasm] | several | - | - | -
R-8-Hydroxywarfarin diffusion extracellular to periplasm | R-8-Hydroxywarfarin [extracellular space] <-> R-8-Hydroxywarfarin [periplasm] | several | - | - | -
Salicin diffusion extracellular to periplasm | Salicin [extracellular space] <-> Salicin [periplasm] | several | - | - | -
salicin transport via PEP:Pyr PTS, periplasmatic | Phosphoenolpyruvate [cytosol] + Salicin [periplasm] -> Pyruvate [cytosol] + Salicin 6-phosphate [cytosol] | several | - | - | -
D-glucitol diffusion extracellular to periplasm | D-glucitol [extracellular space] <-> D-glucitol [periplasm] | several | - | - | -
D sorbitol transport via PEPPyr PTS, periplasmatic | Phosphoenolpyruvate [cytosol] + D-glucitol [periplasm] -> Pyruvate [cytosol] + D-Sorbitol 6-phosphate [cytosol] | several | - | - | -
beta-glucuronidase reaction product export Sb-611855 (Intermediate Of M3), periplasmatic | Sb-611855 (Intermediate Of M3) [cytosol] -> Sb-611855 (Intermediate Of M3) [periplasm] | several | - | - | -
Sb-611855 (Intermediate Of M3) diffusion extracellular to periplasm | Sb-611855 (Intermediate Of M3) [extracellular space] <-> Sb-611855 (Intermediate Of M3) [periplasm] | several | - | - | -
beta-glucuronidase reaction product export Sb_Y (Intermediate Of M4), periplasmatic | Sb_Y (Intermediate Of M4) [cytosol] -> Sb_Y (Intermediate Of M4) [periplasm] | several | - | - | -
Sb_Y (Intermediate Of M4) diffusion extracellular to periplasm | Sb_Y (Intermediate Of M4) [extracellular space] <-> Sb_Y (Intermediate Of M4) [periplasm] | several | - | - | -
SCH 488128 diffusion extracellular to periplasm | SCH 488128 [extracellular space] <-> SCH 488128 [periplasm] | several | - | - | -